One subsystem of Model Exported from COBRA Toolbox (WalhoutLab/eFPA), a genome-scale metabolic model of an organism or community that the file does not name: 10 reactions and 4 genes.

- H2O + N4-(Acetyl-beta-D-glucosaminyl)asparagine <-> H+ + L-Aspartate + N-Acetyl-beta-D-glucosaminylamine in the cytoplasm. RC03421 (EC 3.5.1.26), encoded by R04B3.2.
- H2O + Peptide-N4-(N-acetyl-beta-glucosaminyl)asparagine <-> H+ + Peptide L-aspartate + N-Acetyl-beta-D-glucosaminylamine in the cytoplasm. RC08707 (EC 3.5.1.52), encoded by png-1.
- 2-Oxoglutarate + O2 + Peptide L-aspartate -> CO2 + Succinate + Peptide 3-hydroxy-L-aspartate in the cytoplasm. RC04073 (EC 1.14.11.16), encoded by K09A9.6.
- H2O + Peptide 3-hydroxy-L-aspartate -> L-Aspartate + Random peptide (special aminoacid carrier) in the cytoplasm. DMN0020, encoded by NA.
- L-Aspartate + Random peptide (special aminoacid carrier) -> H2O + Peptide L-aspartate in the cytoplasm. RCC0178, encoded by NA.
- L-Asparagine + Random peptide (special aminoacid carrier) -> H2O + Peptide L-asparagine in the cytoplasm. RCC0179, encoded by NA.
- UDP-N-acetyl-D-glucosamine + Peptide L-asparagine <-> H+ + UDP + Peptide-N4-(N-acetyl-beta-glucosaminyl)asparagine in the cytoplasm. RC00417 (EC 2.4.1.94), encoded by unknown gene.
- 2-Oxoglutarate + O2 + Peptide L-asparagine -> CO2 + Succinate + Peptide 3-hydroxy-L-asparagine in the cytoplasm. RCC0180 (EC 1.14.11.16), encoded by K09A9.6.
- H2O + Peptide 3-hydroxy-L-asparagine -> L-Asparagine + Random peptide (special aminoacid carrier) in the cytoplasm. DMN0072, encoded by NA.
- H2O + N4-(Acetyl-beta-D-glucosaminyl)asparagine <-> L-Asparagine + N-Acetyl-D-glucosamine in the cytoplasm. RC01266 (EC 3.2.2.11), encoded by unknown gene.

Subsystem: Protein modification by hydroxylation